One subsystem of Shewanella_oneidensis_MR-1_SEED_model (yw595/SEED), a genome-scale metabolic model of Shewanella oneidensis: 8 reactions and 8 genes.

1. GTP 7,8-8,9-dihydrolase (pyrophosphate-forming), EC 3.5.4.25
   3 H2O + GTP -> PPi + Formate + H+ + 2,5-Diamino-6-(5'-phosphoribosylamino)-4-pyrimidineone  (cytosol)
   Genes: (peg.2569) or (peg.3162)

2. 2,5-Diamino-6-hydroxy-4-(5-phosphoribosylamino)-pyrimidine, EC 3.5.4.26
   H2O + H+ + 2,5-Diamino-6-(5'-phosphoribosylamino)-4-pyrimidineone -> NH3 + 5-Amino-6--5-phosphoribosylaminouracil  (cytosol)
   Genes: peg.3164

3. 5-amino-6-(5-phosphoribitylamino)uracil:NADP+ 1'-oxidoreductase, EC 1.1.1.193
   NADP + 5-Amino-6--5-phosphoribitylaminouracil <-> NADPH + H+ + 5-Amino-6--5-phosphoribosylaminouracil  (cytosol)
   Genes: peg.3164

4. 3,4-Dihydroxy-2-butanone 4-phosphate synthase, EC 4.1.99.12
   D-Ribulose5-phosphate -> Formate + H+ + 3-4-dihydroxy-2-butanone4-phosphate  (cytosol)
   Genes: (peg.138) or (peg.2569) or (peg.3162)

5. 6,7-Dimethyl-8-(1-D-ribityl)lumazine:6,7-dimethyl-8-(1-D-ribityl), EC 2.5.1.78
   4--1-D-Ribitylamino-5-aminouracil + 3-4-dihydroxy-2-butanone4-phosphate <-> 2 H2O + Phosphate + H+ + 6-7-Dimethyl-8--1-D-ribityllumazine  (cytosol)
   Genes: peg.3161

6. 6,7-Dimethyl-8-(1-D-ribityl)lumazine:6,7-dimethyl-8-(1-D-ribityl), EC 2.5.1.9
   2 6-7-Dimethyl-8--1-D-ribityllumazine -> Riboflavin + 4--1-D-Ribitylamino-5-aminouracil  (cytosol)
   Genes: (peg.2082) or (peg.3163)

7. ATP:riboflavin 5'-phosphotransferase, EC 2.7.1.26
   ATP + Riboflavin <-> ADP + FMN  (cytosol)
   Genes: peg.3223

8. ATP:FMN adenylyltransferase, EC 2.7.7.2
   ATP + FMN -> PPi + FAD  (cytosol)
   Genes: peg.3223

Genes: peg.2082, peg.3163, peg.2569, peg.3162, peg.3161, peg.138, peg.3164, peg.3223

Subsystem: Riboflavin, FMN and FAD metabolism